Vitamin B2 metabolism in Staphylococcus aureus M0494
Subsystem of AGORA2 Staphylococcus aureus M0494, a genome-scale metabolic model of Staphylococcus aureus M0494, version 2.01. It holds 14 reactions and 13 genes.

- D-ribulose 5-phosphate(2-) -> 3,4-dihydroxy-2-butanone 4-phosphate + Formate + proton in the cytosol. 3,4-Dihydroxy-2-butanone-4-phosphate synthase (EC 4.1.99.12), encoded by 1157035.3.1210_6.peg.
- 4-(1-D-Ribitylamino)-5-aminouracil + 3,4-dihydroxy-2-butanone 4-phosphate -> 6,7-Dimethyl-8-(1-D-ribityl)lumazine + 2 Water + hydrogenphosphate in the cytosol. riboflavin synthase (EC 2.5.1.9), encoded by 1157035.3.1209_8.peg.
- 2 6,7-Dimethyl-8-(1-D-ribityl)lumazine -> 4-(1-D-Ribitylamino)-5-aminouracil + Riboflavin in the cytosol. riboflavin synthase (EC 2.5.1.9), encoded by 1157035.3.1211_10.peg.
- ATP + Riboflavin -> ADP + FMN + proton in the cytosol. Riboflavin Kinase (EC 2.7.1.26), encoded by 1157035.3.662_19_17.peg.
- ATP + FMN + proton -> Flavin adenine dinucleotide oxidized + Diphosphate in the cytosol. FMN Adenylyltransferase (EC 2.7.7.2), encoded by 1157035.3.662_19_17.peg.
- FMN + proton + Nicotinamide adenine dinucleotide - reduced -> Reduced FMN + Nicotinamide adenine dinucleotide in the cytosol. FMN reductase (EC 1.5.1.29), encoded by U1C_RS16095.
- 2,5-Diamino-6-(ribosylamino)-4-(3H)-pyrimidinone 5-phosphate + Water + proton -> 5-Amino-6-(5-phosphoribosylamino)uracil + Ammonium in the cytosol. diaminohydroxyphosphoribosylaminopryrimidine deaminase (25drapp) (EC 3.5.4.26), encoded by 1157035.3.1212_2_5.peg.
- 5-Amino-6-(5-phosphoribosylamino)uracil + proton + Nicotinamide adenine dinucleotide phosphate - reduced -> 5-Amino-6-(5-phosphoribitylamino)uracil + Nicotinamide adenine dinucleotide phosphate in the cytosol. 5-amino-6-(5-phosphoribosylamino)uracil reductase (EC 1.1.1.193), encoded by 1157035.3.1212_2_5.peg.
- 5-Amino-6-(5-phosphoribitylamino)uracil + Water -> 4-(1-D-Ribitylamino)-5-aminouracil + hydrogenphosphate in the cytosol. pyrimidine phosphatase (EC 3.1.3.-), encoded by 1157035.3.360.peg.
- 4 Fe2+ + 4 proton + O2 -> 4 Fe3+ + 2 Water in the cytosol. Ferroxidase (EC 1.16.3.1), encoded by U1C_RS11870.
- GTP + 3 Water -> 2,5-Diamino-6-hydroxy-4-(5-phosphoribosylamino)-pyrimidine + Formate + 2 proton + Diphosphate in the cytosol. GTP cyclohydrolase II (EC 3.5.4.25), encoded by 1157035.3.1210_6.peg.
- 2,5-Diamino-6-hydroxy-4-(5-phosphoribosylamino)-pyrimidine + Water + proton -> 5-Amino-6-(5-phosphoribosylamino)uracil + Ammonium in the cytosol. diaminohydroxyphosphoribosylaminopyrimidine deaminase (EC 3.5.4.26), encoded by U1C_RS09955 and U1C_RS09955.
- ATP + GTP -> AMP + Guanosine 3-diphosphate 5-triphosphate + proton in the cytosol. GTP diphosphokinase (EC 2.7.6.5), encoded by U1C_RS09340 or (U1C_RS05915 or U1C_RS13710).
- Water + NMN -> hydrogenphosphate + N-Ribosylnicotinamide in the cytosol. 5-Nucleotidase (dTMP) (EC 3.1.3.35, 3.1.3.5, 3.1.3.89), encoded by U1C_RS14835.

Genes: 1157035.3.1212_2_5.peg, 1157035.3.1210_6.peg, U1C_RS09955, U1C_RS11870, 1157035.3.662_19_17.peg, U1C_RS16095, U1C_RS09340, U1C_RS05915, U1C_RS13710, U1C_RS14835, 1157035.3.360.peg, 1157035.3.1209_8.peg, 1157035.3.1211_10.peg